1759399.3 (emmamglass/PATHGENN): Drug metabolism - cytochrome P450
Organism: Streptococcus sp. A12
4 reactions and 6 genes.
The model file names no subsystems; reactions are grouped by the subsystem or pathway that their identifiers have in BiGG, VMH, KEGG or MetaCyc, so a group may be only a fragment of its pathway.
The model names genes by KEGG entries, such as sar:SAR0971. These are probably homologs, not this organism's own genes.

1. 4-Glutathionyl Cyclophosphamide Hydrolase (rxn11808_c), EC 2.5.1.18
   Aldophosphamide + GSH <-> 4-Glutathionyl cyclophosphamide + H2O  (cytosol)
   Genes: sar:SAR0971 or sjp:SJA_C1-19860

2. 2-phenyl-1,3-propanediol monocarbamate:NAD+ oxidoreductase (rxn11834_c), EC 1.1.1.1
   2-Phenyl-1,3-propanediol monocarbamate + NAD <-> 3-Carbamoyl-2-phenylpropionaldehyde + NADH + H+  (cytosol)
   Genes: lpl:lp_0082 or stra:ATM98_08870 or std:SPPN_10495 or ski:D7D50_08870

3. 4-hydroxy-5-phenyltetrahydro-1,3-oxazin-2-one:NAD+ oxidoreductase (rxn11838_c), EC 1.1.1.1
   4-Hydroxy-5-phenyltetrahydro-1,3-oxazin-2-one + NAD -> 5-Phenyl-1,3-oxazinane-2,4-dione + NADH + H+  (cytosol)
   Genes: lpl:lp_0082 or stra:ATM98_08870 or std:SPPN_10495 or ski:D7D50_08870

4. alcophosphamide:NAD+ oxidoreductase (rxn11809_c), EC 1.1.1.1
   NADH + H+ + Aldophosphamide <-> Alcophosphamide + NAD  (cytosol)
   Genes: lpl:lp_0082 or stra:ATM98_08870 or std:SPPN_10495 or ski:D7D50_08870